SRR9220127.asm1 (Gibbons-Lab/2021_microbiome_course_data): Transport of unknown mechanism
Organism: an organism or community that the file does not name
4 reactions and 1 gene.
The model file names no subsystems; reactions are grouped by the subsystem or pathway that their identifiers have in BiGG, VMH, KEGG or MetaCyc, so a group may be only a fragment of its pathway.

1. Release of biotin across the basolatral membrane
   Biotin [cytosol] <-> Biotin [extracellular space]
   Rhea 28458, 28459; MetaNetX MNXR96333

2. HAMt
   Hydroxylamine [extracellular space] -> Hydroxylamine [cytosol]

3. IBTOLt
   Isobutanol [cytosol] -> Isobutanol [extracellular space]

4. Inorganic phosphate exchange, diffusion
   Phosphate [cytosol] -> Phosphate [extracellular space]
   Genes: k141_729_22
   Rhea 32823, 32824; MetaNetX MNXR102871